Transport, Outer Membrane Porin in Mycoplasma californicum ST 6
Subsystem of EMBL GEMs Mycoplasma californicum ST 6, a genome-scale metabolic model of Mycoplasma californicum ST 6. It holds 12 reactions.
The model file names no subsystems; reactions are grouped by the subsystem or pathway that their identifiers have in BiGG, VMH, KEGG or MetaCyc, so a group may be only a fragment of its pathway.

reaction | equation | compartment | EC | gene rule | PMID
Iron (III) transport via diffusion (extracellular to periplasm) | Fe3+ [extracellular space] <-> Fe3+ [periplasm] | several | - | - | -
D-glycerate transport via diffusion (extracellular to periplasm) | (R)-Glycerate [extracellular space] <-> (R)-Glycerate [periplasm] | several | - | - | -
Glycerol transport via diffusion (extracellular to periplasm) | Glycerol [extracellular space] <-> Glycerol [periplasm] | several | - | - | -
H2O transport via diffusion (extracellular to periplasm) | H2O [extracellular space] <-> H2O [periplasm] | several | - | none (spontaneous) | -
Magnesium (Mg+2) transport via diffusion (extracellular to periplasm) | Magnesium [extracellular space] <-> Magnesium [periplasm] | several | - | - | -
Ammonia transport via diffusion (extracellular to periplasm) | Ammonium [extracellular space] <-> Ammonium [periplasm] | several | - | none (spontaneous) | -
Nitrite transport via diffusion (extracellular to periplasm) | Nitrite [extracellular space] <-> Nitrite [periplasm] | several | - | - | -
L-phenylalanine transport via diffusion (extracellular to periplasm) | L-Phenylalanine [extracellular space] <-> L-Phenylalanine [periplasm] | several | - | - | -
L-Prolinylglycine transport via diffusion (extracellular to periplasm) | L-Prolinylglycine [extracellular space] <-> L-Prolinylglycine [periplasm] | several | - | - | -
L-tryptophan transport via diffusion (extracellular to periplasm) | L-Tryptophan [extracellular space] <-> L-Tryptophan [periplasm] | several | - | - | -
UMP transport via diffusion (extracellular to periplasm) | UMP [extracellular space] <-> UMP [periplasm] | several | - | - | -
L-valine transport via diffusion (extracellular to periplasm) | L-Valine [extracellular space] <-> L-Valine [periplasm] | several | - | - | -